One subsystem of Faecimonas_sp017886705_corn_gapFilled_adapted (ParkinsonLab/Chicken_microbiome), a genome-scale metabolic model of an organism or community that the file does not name: 13 reactions and 6 genes.

- 2-Phospho-D-glycerate ⇌ H2O + Phosphoenolpyruvate in the cytosol. 2-phospho-D-glycerate hydro-lyase (phosphoenolpyruvate-forming) (EC 4.2.1.11), encoded by k141_80_3233_1977.
- D-glucose-6-phosphate ⇌ D-fructose-6-phosphate in the cytosol. D-glucose-6-phosphate aldose-ketose-isomerase (EC 5.3.1.9), encoded by k141_166_11317_12375.
- beta-D-Glucose 6-phosphate ⇌ D-fructose-6-phosphate in the cytosol. beta-D-Glucose 6-phosphate ketol-isomerase (EC 5.3.1.9), encoded by k141_166_11317_12375.
- D-fructose-1,6-bisphosphate ⇌ Glycerone-phosphate + Glyceraldehyde3-phosphate in the cytosol. D-fructose-1,6-bisphosphate D-glyceraldehyde-3-phosphate-lyase (glycerone-phosphate-forming) (EC 4.1.2.13, 4.1.2.7), encoded by k141_198_44128_44964.
- Sedoheptulose 1,7-bisphosphate ⇌ Glycerone-phosphate + D-Erythrose4-phosphate in the cytosol. Sedoheptulose 1,7-bisphosphate D-glyceraldehyde-3-phosphate-lyase (EC 4.1.2.13, 4.1.2.7), encoded by k141_198_44128_44964.
- D-fructose-1-phosphate ⇌ Glycerone-phosphate + D-Glyceraldehyde in the cytosol. D-Fructose 1-phosphate D-glyceraldehyde-3-phosphate-lyase (EC 4.1.2.13, 4.1.2.7), encoded by k141_198_44128_44964.
- 1,6-di-O-phosphonato-beta-D-fructofuranose ⇌ Glycerone-phosphate + Glyceraldehyde3-phosphate in the cytosol. beta-D-fructose-1,6-bisphosphate D-glyceraldehyde-3-phosphate-lyase (glycerone-phosphate-forming) (EC 4.1.2.13, 4.1.2.7), encoded by k141_198_44128_44964.
- Phosphate + NAD + Glyceraldehyde3-phosphate ⇌ H+ + NADH + 1,3-Bisphospho-D-glycerate in the cytosol. D-Glyceraldehyde-3-phosphate:NAD+ oxidoreductase(phosphorylating) (EC 1.2.1.12), encoded by k141_189_28684_29685.
- ATP + 3-Phosphoglycerate ⇌ ADP + 1,3-Bisphospho-D-glycerate in the cytosol. ATP:3-phospho-D-glycerate 1-phosphotransferase (EC 2.7.2.3), encoded by k141_189_31204_32370.
- 2-Phospho-D-glycerate ⇌ 3-Phosphoglycerate in the cytosol. 2-Phospho-D-glycerate 2,3-phosphomutase (EC 5.4.2.12), encoded by k141_189_35846_37339.
- D-glucose-6-phosphate ⇌ beta-D-Glucose 6-phosphate in the cytosol. alpha-D-Glucose 6-phosphate ketol-isomerase (EC 5.3.1.9), encoded by k141_166_11317_12375.
- 3-Phospho-D-erythronate ⇌ H2O + Phosphoenol-4-deoxy-3-tetrulosonate in the cytosol. 3-Phospho-D-erythronate hydro-lyase (EC 4.2.1.11), encoded by k141_80_3233_1977.
- 6-O-phosphonato-alpha-D-glucopyranose ⇌ 6-O-phosphonato-beta-D-fructofuranose in the cytosol. alpha-D-Glucose 6-phosphate ketol-isomerase (EC 5.3.1.9), encoded by k141_166_11317_12375.

Subsystem: glycolysis I (from glucose 6-phosphate)